plasmalogen biosynthesis I (aerobic) in Diaphorobacter nitroreducens
Subsystem of Diaphorobacter-nitroreducens (paromita98/RECONSTRUCTION-OF-GENOME-SCALE-METABOLIC-MODEL), a genome-scale metabolic model of Diaphorobacter nitroreducens. It holds 20 reactions.

1. 1-Palmitoylglycerol-3-phosphate:NADP+ oxidoreductase (rxn02410_c0), EC 1.1.1.101
   NADP + 1-Palmitoylglycerol 3-phosphate ⇌ NADPH + Palmitoylglycerone phosphate  (cytosol)
   KEGG R03357; MetaNetX MNXR108117

2. Acyl-CoA:glycerone-phosphate O-acyltransferase (rxn05919_c0), EC 2.3.1.42
   Glycerone-phosphate + Acyl-CoA → CoA + Acylglycerone phosphate  (cytosol)
   KEGG R01013; MetaNetX MNXR106789

3. Acyl-CoA:2-acyl-sn-glycerol-3-phosphate O-acyltransferase (rxn06141_c0), EC 2.3.1.51
   Acyl-CoA + 2-Acyl-sn-glycerol 3-phosphate → H+ + CoA + 1,2-diacyl-sn-glycerol 3-phosphate  (cytosol)
   KEGG R02242; MetaNetX MNXR107401

4. rxn06663 (rxn06663_c0), EC 1.1.1.101
   NADP + 1-Alkyl-sn-glycero-3-phosphate ⇌ H+ + NADPH + O-Alkylglycerone phosphate  (cytosol)
   KEGG R04360; MetaNetX MNXR108840

5. 1-tetradecanoyl-sn-glycerol 3-phosphate O-acyltransferase (n-C12:0) (rxn08083_c0), EC 2.3.1.51
   H+ + Dodecanoyl-ACP + 1-dodecanoyl-sn-glycerol 3-phosphate → ACP + 1,2-didodecanoyl-sn-glycerol 3-phosphate  (cytosol)

6. 1-tetradecanoyl-sn-glycerol 3-phosphate O-acyltransferase (n-C14:0) (rxn08084_c0), EC 2.3.1.51
   H+ + Myristoyl-ACP + 1-tetradecanoyl-sn-glycerol 3-phosphate ⇌ ACP + 1,2-ditetradecanoyl-sn-glycerol 3-phosphate  (cytosol)
   MetaNetX MNXR120588

7. 1-tetradec-7-enoyl-sn-glycerol 3-phosphate O-acyltransferase (n-C14:1) (rxn08085_c0), EC 2.3.1.51
   Tetradecenoyl-ACP + 1-tetradec-7-enoyl-sn-glycerol 3-phosphate → ACP + 1,2-ditetradec-7-enoyl-sn-glycerol 3-phosphate  (cytosol)

8. 1-hexadecanoyl-sn-glycerol 3-phosphate O-acyltransferase (n-C16:0) (rxn08086_c0), EC 2.3.1.51
   Palmitoyl-ACP + 1-hexadecanoyl-sn-glycerol 3-phosphate → ACP + 1,2-dihexadecanoyl-sn-glycerol 3-phosphate  (cytosol)

9. 1-hexadec-7-enoyl-sn-glycerol 3-phosphate O-acyltransferase (n-C16:1) (rxn08087_c0), EC 2.3.1.51
   Hexadecenoyl-ACP + 1-hexadec-9-enoyl-sn-glycerol 3-phosphate → ACP + 1,2-dihexadec-9-enoyl-sn-glycerol 3-phosphate  (cytosol)

10. 1-octadecanoyl-sn-glycerol 3-phosphate O-acyltransferase (n-C18:0) (rxn08088_c0), EC 2.3.1.51
   H+ + Octadecanoyl-ACP + 1-octadecanoyl-sn-glycerol 3-phosphate → ACP + 1,2-dioctadecanoyl-sn-glycerol 3-phosphate  (cytosol)

11. 1-octadec-7-enoyl-sn-glycerol 3-phosphate O-acyltransferase (n-C18:1) (rxn08089_c0), EC 2.3.1.51
   Octadecenoyl-ACP + 1-octadec-11-enoyl-sn-glycerol 3-phosphate → ACP + 1,2-dioctadec-11-enoyl-sn-glycerol 3-phosphate  (cytosol)

12. palmitoyl-1-acylglycerol-3-phosphate O-acyltransferase (rxn10211_c0), EC 2.3.1.51
   Palmitoyl-CoA + 1-hexadecanoyl-sn-glycerol 3-phosphate → CoA + 1,2-dihexadecanoyl-sn-glycerol 3-phosphate  (cytosol)

13. myristoyl-1-acylglycerol-3-phosphate O-acyltransferase (rxn10212_c0), EC 2.3.1.51
   H+ + Myristoyl-CoA + 1-tetradecanoyl-sn-glycerol 3-phosphate → CoA + 1,2-ditetradecanoyl-sn-glycerol 3-phosphate  (cytosol)
   MetaNetX MNXR120587

14. stearoyl-1-acylglycerol-3-phosphate O-acyltransferase (rxn10213_c0), EC 2.3.1.51
   H+ + strcoa + 1-octadecanoyl-sn-glycerol 3-phosphate → CoA + 1,2-dioctadecanoyl-sn-glycerol 3-phosphate  (cytosol)

15. isoheptadecanoyl-1-acylglycerol-3-phosphate O-acyltransferase (rxn10214_c0), EC 2.3.1.51
   fa11coa + 1-isoheptadecanoyl-sn-glycerol 3-phosphate → H+ + CoA + 1,2-diisoheptadecanoyl-sn-glycerol 3-phosphate  (cytosol)

16. anteisoheptadecanoyl-1-acylglycerol-3-phosphate O-acyltransferase (rxn10215_c0), EC 2.3.1.51
   fa12coa + 1-anteisoheptadecanoyl-sn-glycerol 3-phosphate → H+ + CoA + 1,2-dianteisoheptadecanoyl-sn-glycerol 3-phosphate  (cytosol)

17. isotetradecanoyl-1-acylglycerol-3-phosphate O-acyltransferase (rxn10216_c0), EC 2.3.1.51
   fa1coa + 1-isotetradecanoyl-sn-glycerol 3-phosphate → H+ + CoA + 1,2-diisotetradecanoyl-sn-glycerol 3-phosphate  (cytosol)

18. isopentadecanoyl-1-acylglycerol-3-phosphate O-acyltransferase (rxn10217_c0), EC 2.3.1.51
   fa3coa + 1-isopentadecanoyl-sn-glycerol 3-phosphate → H+ + CoA + 1,2-diisopentadecanoyl-sn-glycerol 3-phosphate  (cytosol)

19. anteisopentadecanoyl-1-acylglycerol-3-phosphate O-acyltransferase (rxn10218_c0), EC 2.3.1.51
   fa4coa + 1-anteisopentadecanoyl-sn-glycerol 3-phosphate → H+ + CoA + 1,2-dianteisopentadecanoyl-sn-glycerol 3-phosphate  (cytosol)

20. isohexadecanoyl-1-acylglycerol-3-phosphate O-acyltransferase (rxn10219_c0), EC 2.3.1.51
   fa6coa + 1-isohexadecanoyl-sn-glycerol 3-phosphate → H+ + CoA + 1,2-diisohexadecanoyl-sn-glycerol 3-phosphate  (cytosol)